De Novo Triacylglycerol Biosynthesis TG(20:3(8Z,11Z,14Z)/20:3(8Z,11Z,14Z)/22:6(4Z,7Z,10Z,13Z,16Z,19Z)) (SMP0076706, PW077722)

Organism: Bos taurus
Category: Metabolite Pathway / Metabolic
Propagated by homology from SMP0035130

Description:
A triglyceride (TG, triacylglycerol, TAG, or triacylglyceride) is an ester derived from glycerol and three fatty acids. Triglycerides are the main constituents of body fat in humans and other animals, as well as vegetable fat. They are also present in the blood to enable the bidirectional transference of adipose fat and blood glucose from the liver, and are a major component of human skin oils (Wikipedia). De novo biosynthesis of triglycerides is also known as the phosphatidic acid pathway, and it is mainly associated with the liver and adipose tissue. All membrane-localized enzymes are coloured dark green in the image. First, dihydroxyacetone phosphate (or glycerone phosphate) from glycolysis is used by the cytosolic enzyme glycerol-3-phosphate dehydrogenase [NAD(+)] to synthesize sn-glycerol 3-phosphate. Second, the mitochondrial outer membrane enzyme glycerol-3-phosphate acyltransferase esterifies an acyl-group to the sn-1 position of sn-glycerol 3-phosphate to form 1-acyl-sn-glycerol 3-phosphate (lysophosphatidic acid or LPA). The next three steps are localized to the endoplasmic reticulum membrane. The enzyme 1-acyl-sn-glycerol-3-phosphate acyltransferase converts LPA into phosphatidic acid (1,2-diacyl-sn-glycerol 3-phosphate) by esterifying an acyl-group to the sn-2 position of the glycerol backbone. Next, magnesium-dependent phosphatidate phosphatase catalyzes the conversion of phosphatidic acid into diacylglycerol. Last, the enzyme diacylglycerol O-acyltransferase synthesizes triacylglycerol from diacylglycerol and a fatty acyl-CoA.

Steps:
1. NADH + Dihydroxyacetone phosphate + Hydrogen Ion => NAD + Glycerol 3-phosphate; catalyst: Glycerol-3-phosphate dehydrogenase [NAD(+)], cytoplasmic (GPD1)
2. Dihomo-gamma-Linolenoyl-CoA + Glycerol 3-phosphate => Coenzyme A + LPA(20:3(8Z,11Z,14Z)/0:0); catalyst: Dihydroxyacetone phosphate acyltransferase (GNPAT)
3. Transport: LPA(20:3(8Z,11Z,14Z)/0:0) [Mitochondrial Outer Membrane] => LPA(20:3(8Z,11Z,14Z)/0:0) [Endoplasmic Reticulum Membrane]
4. Dihomo-gamma-Linolenoyl-CoA + LPA(20:3(8Z,11Z,14Z)/0:0) => Coenzyme A + PA(20:3(8Z,11Z,14Z)/20:3(8Z,11Z,14Z)); catalyst: 1-acyl-sn-glycerol-3-phosphate acyltransferase alpha (AGPAT1)
5. Water + PA(20:3(8Z,11Z,14Z)/20:3(8Z,11Z,14Z)) => DG(20:3(8Z,11Z,14Z)/20:3(8Z,11Z,14Z)/0:0) + Phosphate; catalyst: Lipin 1 (LPIN1)
6. Docosahexaenoyl-CoA + DG(20:3(8Z,11Z,14Z)/20:3(8Z,11Z,14Z)/0:0) => Coenzyme A + TG(20:3(8Z,11Z,14Z)/20:3(8Z,11Z,14Z)/22:6(4Z,7Z,10Z,13Z,16Z,19Z)); catalyst: Diacylglycerol O-acyltransferase 1 (DGAT1)

Linked pathways:
Glycolysis via Dihydroxyacetone phosphate

Proteins:
Glycerol-3-phosphate dehydrogenase [NAD(+)], cytoplasmic (GPD1, Q5EA88); Dihydroxyacetone phosphate acyltransferase (GNPAT, A4IF87); Lipin 1 (LPIN1, E1BPE8); Diacylglycerol O-acyltransferase 1 (DGAT1, Q8MK44); 1-acyl-sn-glycerol-3-phosphate acyltransferase alpha (AGPAT1, Q95JH2)

Metabolites:
Coenzyme A; DG(20:3(8Z,11Z,14Z)/20:3(8Z,11Z,14Z)/0:0); Dihomo-gamma-Linolenoyl-CoA; Dihydroxyacetone phosphate; Docosahexaenoyl-CoA; Glycerol 3-phosphate; Hydrogen Ion; LPA(20:3(8Z,11Z,14Z)/0:0); NAD; NADH; PA(20:3(8Z,11Z,14Z)/20:3(8Z,11Z,14Z)); Phosphate; TG(20:3(8Z,11Z,14Z)/20:3(8Z,11Z,14Z)/22:6(4Z,7Z,10Z,13Z,16Z,19Z)); Water

References:
PMID 8944226, PMID 16305752, PMID 11860120, PMID 19393038, PMID 11827942, PMID 12077321